A KEGG organism pathway
Organism: Mannheimia pernigra ZY170218 (Prokaryotes > Bacteria > other Gammaproteobacteria > Mannheimia)
Projected from a reference pathway through KEGG orthologs, so not all of it need apply to this organism.
Only part of this genome's gene assignments is listed here.

## Reactions
* L-Leucine <=> 4-Methyl-2-oxopentanoate. L-Leucine + 2-Oxoglutarate <=> 4-Methyl-2-oxopentanoate + L-Glutamate (R01090, EC 2.6.1.42). Catalysed by branched-chain amino acid aminotransferase: GM695_10255.
* Enzyme N6-(dihydrolipoyl)lysine => Enzyme N6-(lipoyl)lysine. Enzyme N6-(dihydrolipoyl)lysine + NAD+ <=> Enzyme N6-(lipoyl)lysine + NADH + H+ (R07618, EC 1.8.1.4). Catalysed by dihydrolipoyl dehydrogenase: lpdA (GM695_09835).
* (S)-3-Hydroxyisobutyrate <=> (S)-Methylmalonate semialdehyde. (S)-3-Hydroxyisobutyrate + NAD+ <=> (S)-Methylmalonate semialdehyde + NADH + H+ (R05066, EC 1.1.1.31). Catalysed by 3-hydroxyisobutyrate dehydrogenase: GM695_02125.
* L-Valine <=> 3-Methyl-2-oxobutanoic acid. L-Valine + 2-Oxoglutarate <=> 3-Methyl-2-oxobutanoic acid + L-Glutamate (R01214, EC 2.6.1.42). Catalysed by branched-chain amino acid aminotransferase: GM695_10255.
* 2-Methyl-3-oxopropanoate => Propanoyl-CoA. 2-Methyl-3-oxopropanoate + CoA + NAD+ <=> Propanoyl-CoA + CO2 + NADH + H+ (R00922, EC 1.2.1.27). Catalysed by malonate-semialdehyde dehydrogenase (acetylating) / methylmalonate-semialdehyde dehydrogenase: mmsA (GM695_02935).
* L-Isoleucine <=> (S)-3-Methyl-2-oxopentanoic acid. L-Isoleucine + 2-Oxoglutarate <=> (S)-3-Methyl-2-oxopentanoic acid + L-Glutamate (R02199, EC 2.6.1.42). Catalysed by branched-chain amino acid aminotransferase: GM695_10255.

The pathway described above: Valine, leucine and isoleucine degradation - Mannheimia pernigra ZY170218
KEGG pathway mann00280
Class: Metabolism > Amino acid metabolism
